Pathway: Vancomycin resistance - Mycobacteroides abscessus subsp. massiliense GO 06
KEGG pathway mmv01502
Organism: Mycobacteroides abscessus subsp. massiliense GO 06 (Prokaryotes > Bacteria > Actinomycetota > Mycobacteroides)
The steps and any description are KEGG's general ones. This genome's genes are matched to them by orthology.
Class: Human Diseases > Drug resistance: antimicrobial

Genes:
  MYCMA_0951: D-alanyl-D-alanine dipeptidase [K08641; EC 3.4.13.22]
  MYCMA_1805: D-alanine--D-alanine ligase [K01921; EC 6.3.2.4]
  MYCMA_2054: alanine racemase [K01775; EC 5.1.1.1]
  MYCMA_1049: UDP-N-acetylmuramoyl-tripeptide--D-alanyl-D-alanine ligase [K01929; EC 6.3.2.10]
  MYCMA_1050: phospho-N-acetylmuramoyl-pentapeptide-transferase [K01000; EC 2.7.8.13]
  MYCMA_1053: UDP-diphospho-muramoylpentapeptide beta-N-acetylglucosaminyltransferase [K02563; EC 2.4.1.227]
  MYCMA_09750: peptidase [K07260; EC 3.4.17.14]
